One subsystem of AGORA2 Streptococcus mutans TCI 191, a genome-scale metabolic model of Streptococcus mutans TCI 191, version 2.01: 18 reactions.

reaction | equation | compartment | EC | gene rule | PMID
Chorismate pyruvate lyase | chorismate → 4-hydroxybenzoate + Pyruvate | cytosol | 4.1.3.40 | - | -
Hydroxybenzoate octaprenyltransferase | 4-hydroxybenzoate + all-trans-Octaprenyl diphosphate → 3-Octaprenyl-4-hydroxybenzoate + Diphosphate | cytosol | 2.5.1.39 | - | -
Octaprenyl-hydroxybenzoate decarboxylase | 3-Octaprenyl-4-hydroxybenzoate + H+ → 2-Octaprenylphenol + CO2 | cytosol | 4.1.1.- | - | -
2-Octaprenylphenol hydroxylase (anaerobic) | 2-Octaprenylphenol + 2 ATP + 3 H2O + NAD+ → 2-Octaprenyl-6-hydroxyphenol + 2 ADP + 3 H+ + NADH + 2 phosphate | cytosol | - | - | -
2-octaprenyl-6-hydroxyphenol methylase | 2-Octaprenyl-6-hydroxyphenol + S-Adenosyl-L-methionine → 2-Octaprenyl-6-methoxyphenol + S-Adenosyl-L-homocysteine + H+ | cytosol | 2.1.1.222, 2.1.1.64 | - | -
2-octaprenyl-6-methoxyphenol hydroxylase (anaerobic) | 2-Octaprenyl-6-methoxyphenol + 2 ATP + 3 H2O + NAD+ → 2-Octaprenyl-6-methoxy-1,4-benzoquinol + 2 ADP + 3 H+ + NADH + 2 phosphate | cytosol | 1.14.13.- | - | -
2-Octaprenyl-6-methoxy-benzoquinol methylase | 2-Octaprenyl-6-methoxy-1,4-benzoquinol + S-Adenosyl-L-methionine → 2-Octaprenyl-3-methyl-6-methoxy- 1,4-benzoquinol + S-Adenosyl-L-homocysteine + H+ | cytosol | 2.1.1.201 | - | -
2-Octaprenyl-3-methyl-6-methoxy-1,4-benzoquinol hydroxylase (anaerobic) | 2-Octaprenyl-3-methyl-6-methoxy- 1,4-benzoquinol + 2 ATP + 3 H2O + NAD+ → 2-Octaprenyl-3-methyl-5-hydroxy-6-methoxy-1,4-benzoquinol + 2 ADP + 3 H+ + NADH + 2 phosphate | cytosol | 1.14.13.- | - | -
3-Dimethylubiquinonol 3-methyltransferase | 2-Octaprenyl-3-methyl-5-hydroxy-6-methoxy-1,4-benzoquinol + S-Adenosyl-L-methionine → S-Adenosyl-L-homocysteine + H+ + Ubiquinol-8 | cytosol | 2.1.1.64 | - | -
S-adenosylmethione:2-demthylmenaquinone methyltransferase (menaquinone 7), reversed | S-Adenosyl-L-homocysteine + H+ + Menaquinone 7 → 2-Demethylmenaquinone 7 + S-Adenosyl-L-methionine | cytosol | 2.1.1.163 | - | -
1,4-dihydroxy-2-naphthoate polyprenyltransferase | 2-Demethylmenaquinone 7 + CO2 + NADH + Diphosphate → 1,4-Dihydroxy-2-naphthoate + all-trans-Heptaprenyl diphosphate + NAD+ | cytosol | 2.5.1.74 | - | -
1,4-dihydroxy-2-naphthoate octaprenyltransferase | 1,4-Dihydroxy-2-naphthoate + H+ + all-trans-Octaprenyl diphosphate → 2-Demethylmenaquinol 8 + CO2 + Diphosphate | cytosol | 2.5.1.74 | - | -
S-adenosylmethione:2-demthylmenaquinone methyltransferase (menaquinone 8) | 2-Demethylmenaquinone 8 + S-Adenosyl-L-methionine → S-Adenosyl-L-homocysteine + H+ + Menaquinone 8 | cytosol | - | - | -
2 succinyl 6 hydroxy 2 4 cyclohexadiene 1 carboxylate synthase | 2-Oxoglutarate + H+ + Isochorismate ⇌ 2-Succinyl-6-hydroxy-2,4-cyclohexadiene-1-carboxylate + CO2 + Pyruvate | cytosol | 4.2.99.20, 2.2.1.9 | - | -
O-succinylbenzoate-CoA synthase | 2-Succinyl-6-hydroxy-2,4-cyclohexadiene-1-carboxylate → H2O + o-Succinylbenzoate | cytosol | 4.2.1.- | - | -
o-succinylbenzoate-CoA ligase | ATP + CoA + o-Succinylbenzoate → AMP + Diphosphate + O-Succinylbenzoyl-CoA | cytosol | 6.2.1.26 | - | -
naphthoate synthase | O-Succinylbenzoyl-CoA → CoA + 1,4-Dihydroxy-2-naphthoate | cytosol | 4.1.3.36 | - | -
isochorismate synthase | chorismate ⇌ Isochorismate | cytosol | 5.4.99.6 | - | -

Subsystem: Ubiquinone and other terpenoid-quinone biosynthesis